Alanine, aspartate and glutamate metabolism in Parafannyhessea umbonata
Subsystem of 604330.0 (lanl/friendlyNets), a genome-scale metabolic model of Parafannyhessea umbonata. It holds 14 reactions and 24 genes.
The model file names no subsystems; reactions are grouped by the subsystem or pathway that their identifiers have in BiGG, VMH, KEGG or MetaCyc, so a group may be only a fragment of its pathway.

1. Carbon-dioxide:ammonia ligase (ADP-forming,carbamate-phosphorylating), EC 6.3.4.16, 6.3.4.16-
   H2O + 2 ATP + CO2 + NH3 → Carbamoylphosphate + 2 ADP + Phosphate + 3 H+  (cytosol)
   Genes: SDR68277.1

2. L-Aspartic acid:oxygen oxidoreductase (deaminating), EC 1.4.3.16, 1.4.3.2
   O2 + H2O + L-Aspartate → NH3 + H2O2 + Oxaloacetate  (cytosol)
   Genes: SDR83960.1

3. L-Aspartate:2-oxoglutarate aminotransferase, EC 2.6.1.1
   2-Oxoglutarate + L-Aspartate ⇌ L-Glutamate + Oxaloacetate  (cytosol)
   Genes: SDR98600.1 or SDS03749.1 or SDR97321.1 or SDR97231.1 or SDS03749.1 or SDR98600.1 or SDR69901.1 or SDR65677.1 or SDR75021.1

4. L-Alanine:2-oxoglutarate aminotransferase, EC 2.6.1.2
   2-Oxoglutarate + L-Alanine ⇌ Pyruvate + L-Glutamate  (cytosol)
   Genes: SDR64962.1

5. L-glutamine:D-fructose-6-phosphate isomerase (deaminating), EC 2.6.1.16
   L-Glutamine + D-fructose-6-phosphate ⇌ L-Glutamate + D-Glucosamine phosphate  (cytosol)
   Genes: SDS05433.1

6. L-Glutamate:ammonia ligase (ADP-forming), EC 6.3.1.2
   ATP + NH3 + L-Glutamate → ADP + Phosphate + L-Glutamine + H+  (cytosol)
   Genes: SDR82055.1 or SDR77627.1

7. L-Glutamine amidohydrolase, EC 3.5.1.2, 3.5.1.38, 6.3.5.4
   H2O + L-Glutamine → NH3 + L-Glutamate  (cytosol)
   Genes: SDR76053.1 or SDR76065.1 or SDS05787.1 or SDR66969.1

8. L-Glutamate:NADP+ oxidoreductase (deaminating), EC 1.4.1.3, 1.4.1.4
   H2O + NADP + L-Glutamate ⇌ NADPH + NH3 + 2-Oxoglutarate + H+  (cytosol)
   Genes: SDR76092.1 or SDR77668.1 or SDR77645.1

9. L-Glutamate:NADP+ oxidoreductase (transaminating), EC 1.4.1.13
   NADP + 2 L-Glutamate ⇌ NADPH + 2-Oxoglutarate + L-Glutamine + H+  (cytosol)
   Genes: SDR77645.1 and SDR77668.1

10. L-glutamine:D-fructose-6-phosphate isomerase (deaminating), EC 2.6.1.16
   L-Glutamine + 6-O-phosphonato-beta-D-fructofuranose → L-Glutamate + D-Glucosamine phosphate  (cytosol)

11. 2-(Nomega-L-arginino)succinate arginine-lyase (fumarate-forming), EC 4.3.2.1
   L-Argininosuccinate ⇌ L-Arginine + Fumarate  (cytosol)
   Genes: SDS00079.1

12. L-Aspartate:ammonia ligase (AMP-forming), EC 6.3.1.1, 6.3.5.4
   ATP + NH3 + L-Aspartate → L-Asparagine + PPi + AMP + 2 H+  (cytosol)
   Genes: SDR98545.1

13. L-Asparagine amidohydrolase, EC 3.5.1.1, 3.5.1.38
   H2O + L-Asparagine → NH3 + L-Aspartate  (cytosol)
   Genes: SDR89016.1

14. L-Citrulline:L-aspartate ligase (AMP-forming), EC 6.3.4.5
   ATP + L-Aspartate + Citrulline → PPi + AMP + 2 H+ + L-Argininosuccinate  (cytosol)
   Genes: SDS00041.1

Genes: SDR83960.1, SDR64962.1, SDS00079.1, SDR98545.1, SDS05433.1, SDR82055.1, SDR77627.1, SDR68277.1, SDR76053.1, SDR76065.1, SDS05787.1, SDR66969.1, SDR76092.1, SDR77668.1, SDR77645.1, SDR98600.1, SDS03749.1, SDR97321.1, SDR97231.1, SDR69901.1, SDR65677.1, SDR75021.1, SDS00041.1, SDR89016.1